Glycine, serine and threonine metabolism in an organism or community that the file does not name
Subsystem of Ochrobactrum_A_rhizosphaerae_MAG_02__testmultiplegenomes.RAST.fbamodel (TheMEMOLab/SalmonMicrobialGenomeAtlas_SMGA), a genome-scale metabolic model of an organism or community that the file does not name. It holds 27 reactions and 40 genes.
The model file names no subsystems; reactions are grouped by the subsystem or pathway that their identifiers have in BiGG, VMH, KEGG or MetaCyc, so a group may be only a fragment of its pathway.

- ATP + L-Aspartate <=> ADP + 4-Phospho-L-aspartate in the cytosol_0. ATP:L-aspartate 4-phosphotransferase (EC 2.7.2.4), encoded by Ochrobactrum_A_rhizosphaerae_MAG_02__testmultiplegenomes.RAST.CDS.2300.
- NADPH + H+ + 4-Phospho-L-aspartate => NADP + Phosphate + L-Aspartate4-semialdehyde in the cytosol_0. L-Aspartate-4-semialdehyde:NADP+ oxidoreductase (phosphorylating) (EC 1.2.1.11), encoded by Ochrobactrum_A_rhizosphaerae_MAG_02__testmultiplegenomes.RAST.CDS.204.
- NAD + L-Homoserine <=> NADH + H+ + L-Aspartate4-semialdehyde in the cytosol_0. L-Homoserine:NAD+ oxidoreductase (EC 1.1.1.3), encoded by Ochrobactrum_A_rhizosphaerae_MAG_02__testmultiplegenomes.RAST.CDS.2588 or Ochrobactrum_A_rhizosphaerae_MAG_02__testmultiplegenomes.RAST.CDS.2792.
- NADP + L-Homoserine <=> NADPH + H+ + L-Aspartate4-semialdehyde in the cytosol_0. L-Homoserine:NADP+ oxidoreductase (EC 1.1.1.3), encoded by Ochrobactrum_A_rhizosphaerae_MAG_02__testmultiplegenomes.RAST.CDS.2792 or Ochrobactrum_A_rhizosphaerae_MAG_02__testmultiplegenomes.RAST.CDS.2588.
- H2O + O2 + Sarcosine => H2O2 + Glycine + Formaldehyde in the cytosol_0. Sarcosine:oxygen oxidoreductase (demethylating) (EC 1.5.3.1), encoded by Ochrobactrum_A_rhizosphaerae_MAG_02__testmultiplegenomes.RAST.CDS.1648 or ((Ochrobactrum_A_rhizosphaerae_MAG_02__testmultiplegenomes.RAST.CDS.1647 or Ochrobactrum_A_rhizosphaerae_MAG_02__testmultiplegenomes.RAST.CDS.1111) and Ochrobactrum_A_rhizosphaerae_MAG_02__testmultiplegenomes.RAST.CDS.1649) or Ochrobactrum_A_rhizosphaerae_MAG_02__testmultiplegenomes.RAST.CDS.1650.
- H2O + Glycine + 5-10-Methylenetetrahydrofolate <=> L-Serine + Tetrahydrofolate in the cytosol_0. 5,10-Methylenetetrahydrofolate:glycine hydroxymethyltransferase (EC 2.1.2.1), encoded by Ochrobactrum_A_rhizosphaerae_MAG_02__testmultiplegenomes.RAST.CDS.927.
- L-Serine => NH3 + Pyruvate in the cytosol_0. L-serine ammonia-lyase (EC 4.2.1.13, 4.3.1.17, 4.3.1.19), encoded by (Ochrobactrum_A_rhizosphaerae_MAG_02__testmultiplegenomes.RAST.CDS.1218 and Ochrobactrum_A_rhizosphaerae_MAG_02__testmultiplegenomes.RAST.CDS.1218) or Ochrobactrum_A_rhizosphaerae_MAG_02__testmultiplegenomes.RAST.CDS.830.
- L-Serine + Indoleglycerol phosphate => H2O + L-Tryptophan + Glyceraldehyde3-phosphate in the cytosol_0. L serine hydro lyase adding 1 C indol 3 ylglycerol 3 phosphate L tryptophan and glyceraldehyde 3 phosphate forming (EC 4.2.1.20), encoded by Ochrobactrum_A_rhizosphaerae_MAG_02__testmultiplegenomes.RAST.CDS.3391 and Ochrobactrum_A_rhizosphaerae_MAG_02__testmultiplegenomes.RAST.CDS.3389.
- L-Serine + Homocysteine <=> H2O + (2R)-2-azaniumyl-4-{[(2R)-2-azaniumyl-2-carboxylatoethyl]sulfanyl}butanoate in the cytosol_0. L serine hydro lyase adding homocysteine L cystathionine forming (EC 4.2.1.22), encoded by Ochrobactrum_A_rhizosphaerae_MAG_02__testmultiplegenomes.RAST.CDS.833.
- Tetrahydrofolate + S-Aminomethyldihydrolipoylprotein => NH3 + 5-10-Methylenetetrahydrofolate + Dihydrolipolprotein in the cytosol_0. S aminomethyldihydrolipoylprotein 6S tetrahydrofolate aminomethyltransferase ammonia forming (EC 2.1.2.10), encoded by Ochrobactrum_A_rhizosphaerae_MAG_02__testmultiplegenomes.RAST.CDS.2520 and (Ochrobactrum_A_rhizosphaerae_MAG_02__testmultiplegenomes.RAST.CDS.1597 or Ochrobactrum_A_rhizosphaerae_MAG_02__testmultiplegenomes.RAST.CDS.2521).
- H2O + O2 + Glycine => NH3 + H2O2 + Glyoxalate in the cytosol_0. glycine oxygen oxidoreductase deaminating (EC 1.4.3.19, 1.4.3.2, 1.4.3.3), encoded by Ochrobactrum_A_rhizosphaerae_MAG_02__testmultiplegenomes.RAST.CDS.1638.
- Glycine + H+ + Lipoylprotein => CO2 + S-Aminomethyldihydrolipoylprotein in the cytosol_0. glycine lipoylprotein oxidoreductase decarboxylating and acceptor aminomethylating (EC 1.4.4.2), encoded by Ochrobactrum_A_rhizosphaerae_MAG_02__testmultiplegenomes.RAST.CDS.2519.
- Glycine + H+ + Succinyl-CoA => CoA + CO2 + 5-Aminolevulinate in the cytosol_0. Succinyl-CoA:glycine C-succinyl-transferase(decarboxylating) (EC 2.3.1.37), encoded by Ochrobactrum_A_rhizosphaerae_MAG_02__testmultiplegenomes.RAST.CDS.53 or Ochrobactrum_A_rhizosphaerae_MAG_02__testmultiplegenomes.RAST.CDS.50.
- L-Threonine <=> Glycine + Acetaldehyde in the cytosol_0. L threonine acetaldehyde lyase glycine forming (EC 4.1.2.5), encoded by Ochrobactrum_A_rhizosphaerae_MAG_02__testmultiplegenomes.RAST.CDS.1867.
- L-Allothreonine <=> Glycine + Acetaldehyde in the cytosol_0. L-Allothreonine acetaldehyde-lyase (EC 4.1.2.48, 4.1.2.49, 4.1.2.5), encoded by Ochrobactrum_A_rhizosphaerae_MAG_02__testmultiplegenomes.RAST.CDS.1867.
- H2O + O2 + Aminoacetone => NH3 + H2O2 + 2-Oxopropanal in the cytosol_0. Aminoacetone:oxygen oxidoreductase(deaminating)(flavin-containing) (EC 1.4.3.21, 1.4.3.4), encoded by Ochrobactrum_A_rhizosphaerae_MAG_02__testmultiplegenomes.RAST.CDS.2671.
- NADP + Glycerate <=> NADPH + H+ + Hydroxypyruvate in the cytosol_0. D-Glycerate:NADP+ 2-oxidoreductase (EC 1.1.1.79, 1.1.1.81), encoded by Ochrobactrum_A_rhizosphaerae_MAG_02__testmultiplegenomes.RAST.CDS.2475.
- NAD + Glycerate <=> NADH + H+ + Hydroxypyruvate in the cytosol_0. D Glycerate NAD plus 2 oxidoreductase (EC 1.1.1.26, 1.1.1.29, 1.1.1.81), encoded by Ochrobactrum_A_rhizosphaerae_MAG_02__testmultiplegenomes.RAST.CDS.2475.
- ATP + L-Homoserine => ADP + H+ + O-Phospho-L-homoserine in the cytosol_0. ATP:L-homoserine O-phosphotransferase (EC 2.7.1.39), encoded by Ochrobactrum_A_rhizosphaerae_MAG_02__testmultiplegenomes.RAST.CDS.1501.
- H2O + O-Phospho-L-homoserine => Phosphate + L-Threonine in the cytosol_0. O phospho L homoserine phosphate lyase adding waterL threonine forming (EC 4.2.3.1, 4.2.99.2), encoded by Ochrobactrum_A_rhizosphaerae_MAG_02__testmultiplegenomes.RAST.CDS.1491.
- L-Threonine => NH3 + 2-Oxobutyrate in the cytosol_0. L threonine ammonia lyase 2 oxobutanoate forming (EC 4.3.1.19), encoded by Ochrobactrum_A_rhizosphaerae_MAG_02__testmultiplegenomes.RAST.CDS.830.
- H2O + phosphoserine => Phosphate + L-Serine in the cytosol_0. O phospho L serine phosphohydrolase (EC 3.1.3.3), encoded by Ochrobactrum_A_rhizosphaerae_MAG_02__testmultiplegenomes.RAST.CDS.662.
- NAD + 3-Phosphoglycerate <=> NADH + H+ + 3-Phosphonooxypyruvate in the cytosol_0. 3-Phospho-D-glycerate:NAD+ 2-oxidoreductase (EC 1.1.1.95), encoded by Ochrobactrum_A_rhizosphaerae_MAG_02__testmultiplegenomes.RAST.CDS.1089 or Ochrobactrum_A_rhizosphaerae_MAG_02__testmultiplegenomes.RAST.CDS.205 or Ochrobactrum_A_rhizosphaerae_MAG_02__testmultiplegenomes.RAST.CDS.2492 or Ochrobactrum_A_rhizosphaerae_MAG_02__testmultiplegenomes.RAST.CDS.2600 or Ochrobactrum_A_rhizosphaerae_MAG_02__testmultiplegenomes.RAST.CDS.1071 or Ochrobactrum_A_rhizosphaerae_MAG_02__testmultiplegenomes.RAST.CDS.1322 or Ochrobactrum_A_rhizosphaerae_MAG_02__testmultiplegenomes.RAST.CDS.3817.
- NAD + Choline <=> NADH + H+ + Betaine aldehyde in the cytosol_0. choline dehydrogenase (EC 1.1.1.1), encoded by Ochrobactrum_A_rhizosphaerae_MAG_02__testmultiplegenomes.RAST.CDS.1459 or (Ochrobactrum_A_rhizosphaerae_MAG_02__testmultiplegenomes.RAST.CDS.3658 or Ochrobactrum_A_rhizosphaerae_MAG_02__testmultiplegenomes.RAST.CDS.2650).
- H2O + NAD + Betaine aldehyde => NADH + 2 H+ + BET in the cytosol_0. p-cumic alcohol:NAD+ oxidoreductase (EC 1.2.1.8), encoded by Ochrobactrum_A_rhizosphaerae_MAG_02__testmultiplegenomes.RAST.CDS.1460.
- H2O + NADP + Betaine aldehyde => NADPH + 2 H+ + BET in the cytosol_0. p-Cumic alcohol:NADP+ oxidoreductase (EC 1.2.1.8), encoded by Ochrobactrum_A_rhizosphaerae_MAG_02__testmultiplegenomes.RAST.CDS.1460.
- 2-Oxoglutarate + phosphoserine => L-Glutamate + 3-Phosphonooxypyruvate in the cytosol_0. 3-Phosphoserine:2-oxoglutarate aminotransferase (EC 2.6.1.52), encoded by Ochrobactrum_A_rhizosphaerae_MAG_02__testmultiplegenomes.RAST.CDS.3816 or Ochrobactrum_A_rhizosphaerae_MAG_02__testmultiplegenomes.RAST.CDS.1322.

Genes: Ochrobactrum_A_rhizosphaerae_MAG_02__testmultiplegenomes.RAST.CDS.1460, Ochrobactrum_A_rhizosphaerae_MAG_02__testmultiplegenomes.RAST.CDS.1218, Ochrobactrum_A_rhizosphaerae_MAG_02__testmultiplegenomes.RAST.CDS.830, Ochrobactrum_A_rhizosphaerae_MAG_02__testmultiplegenomes.RAST.CDS.2300, Ochrobactrum_A_rhizosphaerae_MAG_02__testmultiplegenomes.RAST.CDS.927, Ochrobactrum_A_rhizosphaerae_MAG_02__testmultiplegenomes.RAST.CDS.1638, Ochrobactrum_A_rhizosphaerae_MAG_02__testmultiplegenomes.RAST.CDS.1648, Ochrobactrum_A_rhizosphaerae_MAG_02__testmultiplegenomes.RAST.CDS.1647, Ochrobactrum_A_rhizosphaerae_MAG_02__testmultiplegenomes.RAST.CDS.1111, Ochrobactrum_A_rhizosphaerae_MAG_02__testmultiplegenomes.RAST.CDS.1649, Ochrobactrum_A_rhizosphaerae_MAG_02__testmultiplegenomes.RAST.CDS.1650, Ochrobactrum_A_rhizosphaerae_MAG_02__testmultiplegenomes.RAST.CDS.2671, Ochrobactrum_A_rhizosphaerae_MAG_02__testmultiplegenomes.RAST.CDS.2588, Ochrobactrum_A_rhizosphaerae_MAG_02__testmultiplegenomes.RAST.CDS.2792, Ochrobactrum_A_rhizosphaerae_MAG_02__testmultiplegenomes.RAST.CDS.204, Ochrobactrum_A_rhizosphaerae_MAG_02__testmultiplegenomes.RAST.CDS.2475, Ochrobactrum_A_rhizosphaerae_MAG_02__testmultiplegenomes.RAST.CDS.1501, Ochrobactrum_A_rhizosphaerae_MAG_02__testmultiplegenomes.RAST.CDS.662, Ochrobactrum_A_rhizosphaerae_MAG_02__testmultiplegenomes.RAST.CDS.1491, Ochrobactrum_A_rhizosphaerae_MAG_02__testmultiplegenomes.RAST.CDS.2519, Ochrobactrum_A_rhizosphaerae_MAG_02__testmultiplegenomes.RAST.CDS.53, Ochrobactrum_A_rhizosphaerae_MAG_02__testmultiplegenomes.RAST.CDS.50, Ochrobactrum_A_rhizosphaerae_MAG_02__testmultiplegenomes.RAST.CDS.1089, Ochrobactrum_A_rhizosphaerae_MAG_02__testmultiplegenomes.RAST.CDS.205, Ochrobactrum_A_rhizosphaerae_MAG_02__testmultiplegenomes.RAST.CDS.2492, Ochrobactrum_A_rhizosphaerae_MAG_02__testmultiplegenomes.RAST.CDS.2600, Ochrobactrum_A_rhizosphaerae_MAG_02__testmultiplegenomes.RAST.CDS.1071, Ochrobactrum_A_rhizosphaerae_MAG_02__testmultiplegenomes.RAST.CDS.1322, Ochrobactrum_A_rhizosphaerae_MAG_02__testmultiplegenomes.RAST.CDS.3817, Ochrobactrum_A_rhizosphaerae_MAG_02__testmultiplegenomes.RAST.CDS.2520, Ochrobactrum_A_rhizosphaerae_MAG_02__testmultiplegenomes.RAST.CDS.1597, Ochrobactrum_A_rhizosphaerae_MAG_02__testmultiplegenomes.RAST.CDS.2521, Ochrobactrum_A_rhizosphaerae_MAG_02__testmultiplegenomes.RAST.CDS.1867, Ochrobactrum_A_rhizosphaerae_MAG_02__testmultiplegenomes.RAST.CDS.1459, Ochrobactrum_A_rhizosphaerae_MAG_02__testmultiplegenomes.RAST.CDS.3658, Ochrobactrum_A_rhizosphaerae_MAG_02__testmultiplegenomes.RAST.CDS.2650, Ochrobactrum_A_rhizosphaerae_MAG_02__testmultiplegenomes.RAST.CDS.3391, Ochrobactrum_A_rhizosphaerae_MAG_02__testmultiplegenomes.RAST.CDS.3389, Ochrobactrum_A_rhizosphaerae_MAG_02__testmultiplegenomes.RAST.CDS.3816, Ochrobactrum_A_rhizosphaerae_MAG_02__testmultiplegenomes.RAST.CDS.833